AGORA2 Lachnobacterium bovis DSM 14045: Plant polysaccharide degradation
Organism: Lachnobacterium bovis DSM 14045
5 reactions and 5 genes.
Reactions are grouped by the subsystem they have in other AGORA2 strains.

- Arabinotriose + 2 H2O -> 3 L-arabinose in the extracellular. arabinotriose arabinosidase (EC 3.2.1.55), encoded by BLV79_RS06710. MetaNetX MNXR80461.
- H2O + Stachyose <-> D-Galactose + Raffinose in the cytoplasm. a-galactosidase (stachyose) (EC 3.2.1.22), encoded by BLV79_RS03510. MetaNetX MNXR35877.
- H2O + Raffinose -> D-Galactose + Sucrose in the cytoplasm. Raffinose galactohydrolase (EC 3.2.1.22), encoded by BLV79_RS03510. MetaNetX MNXR32322.
- H2O + Raffinose -> D-Fructose + Melibiose in the cytoplasm. raffinose hydrolyzing enzyme (EC 3.2.1.26), encoded by BLV79_RS09010 or BLV79_RS00035 or BLV79_RS10210. MetaNetX MNXR84097.
- H2O + Melibiose -> D-Galactose + D-glucose in the cytoplasm. a-galactosidase (melibiose) (EC 3.2.1.22), encoded by BLV79_RS03510. MetaNetX MNXR93706.

Genes: BLV79_RS06710, BLV79_RS03510, BLV79_RS09010, BLV79_RS00035, BLV79_RS10210